One subsystem of Path2Models BMID000000140548, a genome-scale metabolic model of Staphylococcus pseudintermedius (strain HKU10-03): 1 reaction and 1 gene.
The model assigns no subsystems; reactions are grouped by the KEGG pathway of their KEGG reaction, so a group may be only a fragment of its pathway. Arrows are two-way because the pipeline did not curate directions.

reaction | equation | compartment | EC | gene rule | PMID
Glycocholate amidohydrolase | glycocholate + H2O ⇌ glycine + cholate | intracellular | 3.5.1.24 | MetaCyc_GH0P_1740_MONOMER | -

Subsystem: Primary bile acid biosynthesis